Nitrogen metabolism in Klebsiella pneumoniae UHKPC81
Subsystem of AGORA2 Klebsiella pneumoniae UHKPC81, a genome-scale metabolic model of Klebsiella pneumoniae UHKPC81, version 2.01. It holds 5 reactions and 4 genes.
Reactions are grouped by the subsystem they have in other AGORA2 strains.

1. NADH:hydroxylamine oxidoreductase (HAMNOR)
   H2O + NAD+ + Ammonium <-> 2 H+ + Hydroxylamine + NADH  (cytoplasm)
   Genes: WP_032447303.1 or HK36_RS24390

2. nitric oxide dioxygenase (NODOx), EC 1.14.12.17
   NADH + 2 Nitric oxide + 2 O2 -> H+ + NAD+ + 2 Nitrate  (cytoplasm)
   Genes: 1284812.3.1464_88.peg

3. nitrate reductase NADH (NTRARx), EC 1.7.1.1
   H+ + NADH + Nitrate -> H2O + NAD+ + Nitrite  (cytoplasm)
   Genes: 1284812.3.4488_34.peg

4. nitrate reductase NADPH (NTRARy), EC 1.7.1.3
   H+ + NADPH + Nitrate -> H2O + NADP+ + Nitrite  (cytoplasm)
   Genes: 1284812.3.4488_34.peg

5. nitric oxide dioxygenase (NODOy), EC 1.14.12.17
   NADPH + 2 Nitric oxide + 2 O2 -> H+ + NADP+ + 2 Nitrate  (cytoplasm)
   Genes: 1284812.3.1464_88.peg

Genes: WP_032447303.1, HK36_RS24390, 1284812.3.1464_88.peg, 1284812.3.4488_34.peg